One subsystem of Bacteroidales_Bacterium_REF_RAST.mdl (vicru93/Community-scale-metabolic-modelling-in-AD), a genome-scale metabolic model of Bacteroidales bacterium: 12 reactions and 14 genes.
The model file names no subsystems; reactions are grouped by the subsystem or pathway that their identifiers have in BiGG, VMH, KEGG or MetaCyc, so a group may be only a fragment of its pathway.

reaction | equation | compartment | EC | gene rule | PMID
ATP:shikimate 3-phosphotransferase | ATP + Shikimate => ADP + H+ + 3-phosphoshikimate | cytosol | 2.7.1.71 | Bacteroidales_Bacterium_REF_RAST.CDS.540_mRNA and Bacteroidales_Bacterium_REF_RAST.CDS.540 | -
Phosphoenolpyruvate:3-phosphoshikimate 5-O-(1-carboxyvinyl)-transferase | Phosphoenolpyruvate + 3-phosphoshikimate <=> Phosphate + 5-O--1-Carboxyvinyl-3-phosphoshikimate | cytosol | 2.5.1.19 | Bacteroidales_Bacterium_REF_RAST.CDS.459 and Bacteroidales_Bacterium_REF_RAST.CDS.459_mRNA | -
5-O-(1-Carboxyvinyl)-3-phosphoshikimate phosphate-lyase (chorismate-forming) | 5-O--1-Carboxyvinyl-3-phosphoshikimate => Phosphate + Chorismate | cytosol | 4.2.3.5 | Bacteroidales_Bacterium_REF_RAST.CDS.348 and Bacteroidales_Bacterium_REF_RAST.CDS.348_mRNA | -
Chorismate pyruvate-lyase (amino-accepting) | L-Glutamine + Chorismate => Pyruvate + L-Glutamate + H+ + Anthranilate | cytosol | 4.1.3.27 | Bacteroidales_Bacterium_REF_RAST.CDS.1969 | -
Chorismate pyruvatemutase | Chorismate => Prephenate | cytosol | 5.4.99.5 | Bacteroidales_Bacterium_REF_RAST.CDS.271 | -
Prephenate:NAD+ oxidoreductase(decarboxylating) | NAD + Prephenate => NADH + CO2 + p-hydroxyphenylpyruvate | cytosol | 1.3.1.12 | Bacteroidales_Bacterium_REF_RAST.CDS.459 and Bacteroidales_Bacterium_REF_RAST.CDS.459_mRNA | -
prephenate hydro-lyase (decarboxylating; phenylpyruvate-forming) | H+ + Prephenate => H2O + CO2 + Phenylpyruvate | cytosol | 4.2.1.91, 4.2.1.51 | Bacteroidales_Bacterium_REF_RAST.CDS.271 | -
chorismate pyruvate-lyase (amino-accepting; anthranilate-forming) | NH3 + Chorismate => H2O + Pyruvate + H+ + Anthranilate | cytosol | 4.1.3.27 | Bacteroidales_Bacterium_REF_RAST.CDS.1969 | -
Shikimate:NADP+ 3-oxidoreductase | NADP + Shikimate <=> NADPH + H+ + 3-Dehydroshikimate | cytosol | 1.1.1.282, 1.1.1.25 | Bacteroidales_Bacterium_REF_RAST.CDS.196_mRNA and Bacteroidales_Bacterium_REF_RAST.CDS.196 | -
Phosphoenolpyruvate:D-erythrose-4-phosphate C-(1-carboxyvinyl)transferase (phosphate hydrolysing, 2-carboxy-2-oxoethyl-forming) | H2O + Phosphoenolpyruvate + D-Erythrose4-phosphate => Phosphate + DAHP | cytosol | 4.1.2.15, 2.5.1.54 | Bacteroidales_Bacterium_REF_RAST.CDS.271 | -
2-Dehydro-3-deoxy-D-arabino-heptonate 7-phosphate phosphate-lyase (cyclyzing) | DAHP => Phosphate + 5-Dehydroquinate | cytosol | 4.2.3.4 | Bacteroidales_Bacterium_REF_RAST.CDS.684 and Bacteroidales_Bacterium_REF_RAST.CDS.684_mRNA | -
3-Dehydroquinate hydro-lyase | 5-Dehydroquinate => H2O + 3-Dehydroshikimate | cytosol | 4.2.1.10 | Bacteroidales_Bacterium_REF_RAST.CDS.1999 and Bacteroidales_Bacterium_REF_RAST.CDS.1999_mRNA | -

Subsystem: Phenylalanine, tyrosine and tryptophan biosynthesis